Reactions with no subsystem in Lactiplantibacillus plantarum JDM1 (part 2 of 2)
Subsystem of Lactobacillus plantarum JDM1 (Tjmoutinho/Lactobacillus), a genome-scale metabolic model of Lactiplantibacillus plantarum JDM1. It holds 286 reactions and 251 genes.

- NADH + H+ + 12-methyl-trans-tetra-dec-2-enoyl-ACP => NAD + 12-methyl-tetra-decanoyl-ACP in the cytosol. 12-methyl-trans-tetra-dec-2-enoyl-ACP:NAD+ oxidoreductase (A-specific) (EC 1.3.1.0), encoded by 644042_._3_._peg_._1419.
- Malonyl-acyl-carrierprotein- + 12-methyl-tetra-decanoyl-ACP => CO2 + ACP + 14-methyl-3-oxo-hexa-decanoyl-ACP in the cytosol. 12-methyl-tetra-decanoyl-ACP:malonyl-[acyl-carrier-protein] C-acyltransferase (decarboxylating) (EC 2.3.1.0), encoded by (644042_._3_._peg_._1409 or 644042_._3_._peg_._524) and 644042_._3_._peg_._1413.
- NADPH + H+ + 14-methyl-3-oxo-hexa-decanoyl-ACP => NADP + 14-methyl-3-hydroxy-hexa-decanoyl-ACP in the cytosol. 14-methyl-3-oxo-hexa-decanoyl-ACP:NADP+ oxidoreductase (EC 1.1.1.0), no gene assigned.
- 14-methyl-3-hydroxy-hexa-decanoyl-ACP => H2O + 14-methyl-trans-hexa-dec-2-enoyl-ACP in the cytosol. 14-methyl-3-hydroxy-hexa-decanoyl-ACP hydro-lyase (EC 4.2.1.0), no gene assigned.
- NADH + H+ + 14-methyl-trans-hexa-dec-2-enoyl-ACP => NAD + 14-methyl-hexa-decanoyl-ACP in the cytosol. 14-methyl-trans-hexa-dec-2-enoyl-ACP:NAD+ oxidoreductase (A-specific) (EC 1.3.1.0), encoded by 644042_._3_._peg_._1419.
- => DNA replication in the cytosol. DNA replication, encoded by (644042_._3_._peg_._8 or 644042_._3_._peg_._976) and 644042_._3_._peg_._1 and 644042_._3_._peg_._1270 and 644042_._3_._peg_._1361 and 644042_._3_._peg_._1377 and 644042_._3_._peg_._1553 and 644042_._3_._peg_._1554 and 644042_._3_._peg_._1561 and 644042_._3_._peg_._1585 and 644042_._3_._peg_._1594 and 644042_._3_._peg_._1595 and 644042_._3_._peg_._1602 and 644042_._3_._peg_._1792 and 644042_._3_._peg_._2 and 644042_._3_._peg_._5 and 644042_._3_._peg_._566 and 644042_._3_._peg_._577 and 644042_._3_._peg_._6 and 644042_._3_._peg_._941.
- ATP + Guanidinoethyl methyl phosphate <=> ADP + H+ + N'-Phosphoguanidinoethyl methyl phosphate in the cytosol. ATP:guanidinoethyyl-methyl-phosphate phosphotransferase (EC 2.7.3.7), encoded by 644042_._3_._peg_._701.
- ATP + H+ + ribose-5-phosphate <=> ADP + Ribose 1,5-bisphosphate in the cytosol. ATP:D-ribose-5-phosphate 1-phosphotransferase (EC 2.7.1.18), encoded by 644042_._3_._peg_._2001 or 644042_._3_._peg_._2002.
- 24 UDP-glucose + Isopentadecanoyllipoteichoic acid (n=24), linked, unsubstituted <=> 24 UDP + Isopentadecanoyllipoteichoic acid (n=24), linked, glucose substituted in the cytosol. isopentadecanoyl-lipoteichoic acid synthesis (n=24), linked, glucose substituted (EC 2.4.1.52), encoded by 644042_._3_._peg_._1096 or 644042_._3_._peg_._1103 or 644042_._3_._peg_._1104 or 644042_._3_._peg_._1105 or 644042_._3_._peg_._1106.
- CTP + 1,2-diisohexadecanoyl-sn-glycerol 3-phosphate <=> PPi + H+ + CDP-1,2-diisohexadecanoylglycerol in the cytosol. isohexadecanoyl-phosphatidate cytidylyltransferase (EC 2.7.7.41), encoded by 644042_._3_._peg_._1719.
- CMP-N-acetylneuraminate + GT1a <=> CMP + H+ + GQ1 in the cytosol. rxn03463 (EC 2.4.99.8), encoded by 644042_._3_._peg_._1349.
- Neu5Ac + GT1b <=> H2O + GQ1 in the cytosol. Acylneuraminyl hydrolase (EC 3.2.1.18), encoded by 644042_._3_._peg_._2923.
- H2O + LACT <=> D-Glucose + Galactose in the cytosol. Lactose galactohydrolase (EC 3.2.1.108, 3.2.1.23), encoded by 644042_._3_._peg_._2803 or 644042_._3_._peg_._2790 or 644042_._3_._peg_._2804 or 644042_._3_._peg_._2790.
- H2O + Maltopentaose <=> D-Glucose + Maltotetraose in the cytosol. Maltodextrin glucosidase (maltopentaose), encoded by 644042_._3_._peg_._160 or 644042_._3_._peg_._175 or 644042_._3_._peg_._178 or 644042_._3_._peg_._2921.
- H2O + Maltohexaose <=> D-Glucose + Maltopentaose in the cytosol. Maltodextrin glucosidase (maltohexaose), encoded by 644042_._3_._peg_._160 or 644042_._3_._peg_._175 or 644042_._3_._peg_._178 or 644042_._3_._peg_._2921.
- H2O + Maltotetraose <=> D-Glucose + Amylotriose in the cytosol. Maltodextrin glucosidase (maltotetraose), encoded by 644042_._3_._peg_._160 or 644042_._3_._peg_._175 or 644042_._3_._peg_._178 or 644042_._3_._peg_._2921.
- D-Glucose <=> D-Fructose in the cytosol. D-glucose aldose-ketose-isomerase (EC 5.3.1.5), encoded by 644042_._3_._peg_._2034.
- ATP + D-Fructose <=> ADP + H+ + D-fructose-6-phosphate in the cytosol. ATP:D-fructose 6-phosphotransferase (EC 2.7.1.1, 2.7.1.4), encoded by 644042_._3_._peg_._170 or 644042_._3_._peg_._2619 or 644042_._3_._peg_._2930.
- ITP + D-fructose-6-phosphate <=> H+ + IDP + D-fructose-1,6-bisphosphate in the cytosol. ITP:D-fructose-6-phosphate 1-phosphotransferase (EC 2.7.1.11), encoded by 644042_._3_._peg_._1122 or 644042_._3_._peg_._835.
- UTP + D-fructose-6-phosphate <=> UDP + H+ + D-fructose-1,6-bisphosphate in the cytosol. UTP:D-fructose-6-phosphate 1-phosphotransferase (EC 2.7.1.11), encoded by 644042_._3_._peg_._1122 or 644042_._3_._peg_._835.
- ADP + D-fructose-6-phosphate <=> AMP + 2 H+ + D-fructose-1,6-bisphosphate in the cytosol. ADP:D-fructose-6-phosphate 1-phosphotransferase (EC 2.7.1.146), encoded by 644042_._3_._peg_._1895 or 644042_._3_._peg_._2952.
- CTP + D-fructose-6-phosphate <=> H+ + CDP + D-fructose-1,6-bisphosphate in the cytosol. CTP:D-fructose-6-phosphate 1-phosphotransferase (EC 2.7.1.11), encoded by 644042_._3_._peg_._1122 or 644042_._3_._peg_._835.
- NAD + D-mannitol-1-phosphate <=> NADH + H+ + D-fructose-6-phosphate in the cytosol. D-Mannitol-1-phosphate:NAD+ 5-oxidoreductase (EC 1.1.1.17), encoded by 644042_._3_._peg_._214 or 644042_._3_._peg_._214.
- D-mannose-6-phosphate <=> D-fructose-6-phosphate in the cytosol. D-mannose-6-phosphate aldose-ketose-isomerase (EC 5.3.1.8), encoded by 644042_._3_._peg_._2005.
- D-glucose-6-phosphate <=> D-fructose-6-phosphate in the cytosol. D-glucose-6-phosphate aldose-ketose-isomerase (EC 5.3.1.9), encoded by 644042_._3_._peg_._2034.
- H2O + Maltoheptaose <=> D-Glucose + Maltohexaose in the cytosol. Maltodextrin glucosidase (maltoheptaose), encoded by 644042_._3_._peg_._160 or 644042_._3_._peg_._175 or 644042_._3_._peg_._178 or 644042_._3_._peg_._2921.
- H2O + alpha-Methyl-D-glucoside <=> D-Glucose + Methanol in the cytosol. beta-glucosidase (methyl-alpha-D-glucoside) (EC 3.2.1.21), encoded by 644042_._3_._peg_._2923.
- H2O + beta-Methylglucoside <=> D-Glucose + Methanol in the cytosol. beta-glucosidase (EC 3.2.1.21), encoded by 644042_._3_._peg_._2923.
- H2O + GA1 <=> Galactose + GA2 in the cytosol. Gal-beta1->3GalNAc-beta1->4Gal-beta1->4Glc-beta1->1'Cer galactohydrolase (EC 3.2.1.23), encoded by 644042_._3_._peg_._2790.
- H2O + GM2 <=> Neu5Ac + GA2 in the cytosol. rxn06752 (EC 3.2.1.18), encoded by 644042_._3_._peg_._2923.
- Neu5Ac + LacCer <=> H2O + GM3 in the cytosol. rxn06394 (EC 3.2.1.18), encoded by 644042_._3_._peg_._2923.
- H2O + GT1b <=> Neu5Ac + GD1b in the cytosol. rxn03467 (EC 3.2.1.18), encoded by 644042_._3_._peg_._2923.
- Neu5Ac + GM1 <=> H2O + GD1a in the cytosol. rxn06760 (EC 3.2.1.18), encoded by 644042_._3_._peg_._2923.
- CMP-N-acetylneuraminate + GD1a <=> CMP + H+ + GT1b in the cytosol. rxn03185 (EC 2.4.99.8), encoded by 644042_._3_._peg_._1349.
- CMP-N-acetylneuraminate + GM1 <=> CMP + H+ + GD1b in the cytosol. rxn06759 (EC 2.4.99.8), encoded by 644042_._3_._peg_._1349.
- ATP + Nucleoside phosphate <=> ADP + NDP in the cytosol. ATP:nucleoside-phosphate phosphotransferase (EC 2.7.4.4), encoded by 644042_._3_._peg_._1358.
- 24 ATP + 24 D-Alanine + Myristoyllipoteichoic acid (n=24), linked, unsubstituted => 24 PPi + 24 AMP + 50 H+ + Myristoyllipoteichoic acid (n=24), linked, D-alanine substituted in the cytosol. myristoyl-lipoteichoic acid synthesis (n=24), unlinked, D-alanine substituted, encoded by 644042_._3_._peg_._1689.
- L-Serine + Homocysteine <=> H2O + Cystathionine in the cytosol. L-Serine hydro-lyase (adding homocysteine) (EC 4.2.1.22), encoded by 644042_._3_._peg_._224 or 644042_._3_._peg_._224.
- CTP + 1,2-ditetradec-7-enoyl-sn-glycerol 3-phosphate <=> PPi + H+ + CDP-1,2-ditetradec-7-enoylglycerol in the cytosol. CDP-diacylglycerol synthetase (n-C14:1) (EC 2.7.7.41), encoded by 644042_._3_._peg_._1719.
- NADH + H+ + Menaquinone 8 => NAD + Menaquinol 8 in the cytosol. NADH dehydrogenase (menaquinone-8 & 0 protons) (EC 1.6.5.3), encoded by 644042_._3_._peg_._274.
- NADH + H+ + 2-Demethylmenaquinone 8 <=> NAD + 2-Demethylmenaquinol 8 in the cytosol. quinone reductase (EC 1.6.5.2, 1.6.5.3), encoded by 644042_._3_._peg_._274.
- NAD + (R)-Mandelate <=> NADH + H+ + Benzoylformate in the cytosol. rxn02687 (EC 1.1.1.379, 1.2.1.-), encoded by 644042_._3_._peg_._2084.
- ATP + Volemulose <=> ADP + Sedoheptulose 1-phosphate in the cytosol. ATP:sedoheptulose 1-phosphotransferase (EC 2.7.1.3), encoded by 644042_._3_._peg_._759.
- NADH + 2 H+ + Riboflavin <=> NAD + Reduced riboflavin in the cytosol. reduced-riboflavin:NAD+ oxidoreductase (EC 1.5.1.30, 1.5.1.41), encoded by 644042_._3_._peg_._1346.
- H+ + ALCTT => CO2 + ACTN in the cytosol. 2-Acetolactate carboxy-lyase (EC 4.1.1.5), encoded by 644042_._3_._peg_._1699.
- NAD + TTP <=> NADP + H+ + dTDP in the cytosol. NAD kinase (dTTP) (EC 2.7.1.23), encoded by 644042_._3_._peg_._1868.
- H2O + gly-pro-L => Glycine + L-Proline in the cytosol. methionyl aminopeptidase, encoded by 644042_._3_._peg_._225 or 644042_._3_._peg_._1342.
- CTP + 1,2-diisotetradecanoyl-sn-glycerol 3-phosphate <=> PPi + H+ + CDP-1,2-diisotetradecanoylglycerol in the cytosol. isotetradecanoyl-phosphatidate cytidylyltransferase (EC 2.7.7.41), encoded by 644042_._3_._peg_._1719.
- L-Lactate + Ubiquinone-8 => Pyruvate + Ubiquinol-8 in the cytosol. lactate oxidation (EC 1.1.2.3), encoded by 644042_._3_._peg_._1050 or 644042_._3_._peg_._1975 or 644042_._3_._peg_._310 or 644042_._3_._peg_._431 or 644042_._3_._peg_._908.
- TPP + ALCTT <=> Pyruvate + 2-Hydroxyethyl-ThPP in the cytosol. 2-Acetolactate pyruvate-lyase (carboxylating) (EC 2.2.1.6), encoded by 644042_._3_._peg_._831.
- H2O + H+ + Biuret <=> CO2 + NH3 + Urea in the cytosol. Biuret amidohydrolase (EC 3.5.1.84), encoded by 644042_._3_._peg_._1815 or 644042_._3_._peg_._2373.
- D-Ribose <=> D-Ribulose in the cytosol. D-ribose aldose-ketose-isomerase (EC 5.3.1.20), encoded by 644042_._3_._peg_._1396.
- 24 ATP + 24 D-Alanine + Isopentadecanoyllipoteichoic acid (n=24), linked, unsubstituted => 24 PPi + 24 AMP + 48 H+ + Isopentadecanoyllipoteichoic acid (n=24), linked, D-alanine substituted in the cytosol. isopentadecanoyl-lipoteichoic acid synthesis (n=24), unlinked, D-alanine substituted, encoded by 644042_._3_._peg_._1689.
- NADH + H+ + 14-methyl-trans-pentadec-2-enoyl-ACP => NAD + 14-methyl-pentadecanoyl-ACP in the cytosol. 14-methyl-trans-pentadec-2-enoyl-ACP:NAD+ oxidoreductase (A-specific) (EC 1.3.1.0), encoded by 644042_._3_._peg_._1419.
- ATP + NH3 + Undecaprenyl-diphospho-N-acetylmuramoyl-(N-acetylglucosamine)-L-alanyl-D-glutamyl-L-lysyl-D-alanyl-D-alanine => ADP + Phosphate + H+ + Undecaprenyl-diphospho-N-acetylmuramoyl-(N-acetylglucosamine)-L-alanyl-D-glutaminyl-L-lysyl-D-alanyl-D-alanine in the cytosol. Undecaprenyl-diphospho-N-acetylmuramoyl-(N-acetylglucosamine)- (EC 6.3.1.2), encoded by 644042_._3_._peg_._1330.
- NADH + H+ + 10-methyl-trans-undec-2-enoyl-ACP => NAD + 10-methyl-undecanoyl-ACP in the cytosol. 10-methyl-trans-undec-2-enoyl-ACP:NAD+ oxidoreductase (A-specific) (EC 1.3.1.0), encoded by 644042_._3_._peg_._1419.
- Malonyl-acyl-carrierprotein- + 10-methyl-undecanoyl-ACP => CO2 + ACP + 12-methyl-3-oxo-tridecanoyl-ACP in the cytosol. 10-methyl-undecanoyl-ACP:malonyl-[acyl-carrier-protein] C-acyltransferase (decarboxylating) (EC 2.3.1.0), encoded by (644042_._3_._peg_._1409 or 644042_._3_._peg_._524) and 644042_._3_._peg_._1413.
- NADH + H+ + 6-methyl-trans-hept-2-enoyl-ACP => NAD + 6-methyl-heptanoyl-ACP in the cytosol. 6-methyl-trans-hept-2-enoyl-ACP:NAD+ oxidoreductase (A-specific) (EC 1.3.1.0), encoded by 644042_._3_._peg_._1419.
- Malonyl-acyl-carrierprotein- + 6-methyl-heptanoyl-ACP => CO2 + ACP + 8-methyl-3-oxo-nonanoyl-ACP in the cytosol. 6-methyl-heptanoyl-ACP:malonyl-[acyl-carrier-protein] C-acyltransferase (decarboxylating) (EC 2.3.1.0), encoded by (644042_._3_._peg_._1409 or 644042_._3_._peg_._524) and 644042_._3_._peg_._1413.
- H+ + dATP + GMP <=> GDP + dADP in the cytosol. guanylate kinase (GMP:dATP), encoded by 644042_._3_._peg_._1358.
- NAD + 5beta-Cholestane-3alpha,7alpha,26-triol <=> NADH + H+ + 3alpha,7alpha-Dihydroxy-5beta-cholestan-26-al in the cytosol. rxn03282 (EC 1.1.1.1), encoded by 644042_._3_._peg_._1404 or 644042_._3_._peg_._2330 or 644042_._3_._peg_._2458 or 644042_._3_._peg_._288 or 644042_._3_._peg_._2954.
- H2O + Brachiose => 2 D-Glucose in the cytosol. Isomaltose 6-alpha-D-glucanohydrolase (EC 3.2.1.10), encoded by 644042_._3_._peg_._160 or 644042_._3_._peg_._175 or 644042_._3_._peg_._178 or 644042_._3_._peg_._2921.
- => RNA transcription in the cytosol. RNA transcription, encoded by 644042_._3_._peg_._1376 and 644042_._3_._peg_._1658 and 644042_._3_._peg_._1712 and 644042_._3_._peg_._2975 and 644042_._3_._peg_._49 and 644042_._3_._peg_._50 and 644042_._3_._peg_._841 and 644042_._3_._peg_._842 and 644042_._3_._peg_._874.
- 2 PPi + 2 H+ + Dehydrosqualene => 2 Farnesyldiphosphate in the cytosol. farnesyl-diphosphate:farnesyl-diphosphate farnesyltransferase (4,4'-diapophytoene forming) (EC 2.5.1.96), encoded by 644042_._3_._peg_._2645.
- H2O + N-Methylhexanamide <=> Methanamine + Hexanoate in the cytosol. N-Methylhexanamide amidohydrolase (EC 3.5.1.39), encoded by 644042_._3_._peg_._1936.
- CTP + 1,2-didodecanoyl-sn-glycerol 3-phosphate <=> PPi + H+ + CDP-1,2-didodecanoylglycerol in the cytosol. CDP-diacylglycerol synthetase (n-C12:0) (EC 2.7.7.41), encoded by 644042_._3_._peg_._1719.
- alpha-D-Hexose 1-phosphate <=> alpha-D-Hexose 6-phosphate in the cytosol. alpha-D-Hexose 1-phosphate 1,6-phosphomutase (EC 5.4.2.2), encoded by 644042_._3_._peg_._25 or 644042_._3_._peg_._71.
- Acetyl-CoA + Maltose => CoA + Acetyl-maltose in the cytosol. Acetyl-CoA:maltose O-acetyltransferase (EC 2.3.1.79), encoded by 644042_._3_._peg_._2866.
- 24 ATP + 24 D-Alanine + Isotetradecanoyllipoteichoic acid (n=24), linked, unsubstituted => 24 PPi + 24 AMP + 48 H+ + Isotetradecanoyllipoteichoic acid (n=24), linked, D-alanine substituted in the cytosol. isotetradecanoyl-lipoteichoic acid synthesis (n=24), unlinked, D-alanine substituted, encoded by 644042_._3_._peg_._1689.
- H2O + Ala-Leu => L-Alanine + L-Leucine in the cytosol. aminopeptidase (EC 3.4.13.18), encoded by 644042_._3_._peg_._225 or 644042_._3_._peg_._1342.
- NAD + Secondary alcohol <=> NADH + H+ + Ketone in the cytosol. Secondary_alcohol:NAD+ oxidoreductase (EC 1.1.1.1), encoded by 644042_._3_._peg_._1404 or 644042_._3_._peg_._2330 or 644042_._3_._peg_._2458 or 644042_._3_._peg_._288 or 644042_._3_._peg_._2954.
- 24 UDP-glucose + Myristoyllipoteichoic acid (n=24), linked, unsubstituted <=> 24 UDP + Myristoyllipoteichoic acid (n=24), linked, glucose substituted in the cytosol. myristoyl-lipoteichoic acid synthesis (n=24), linked, glucose substituted (EC 2.4.1.52), encoded by 644042_._3_._peg_._1096 or 644042_._3_._peg_._1103 or 644042_._3_._peg_._1104 or 644042_._3_._peg_._1105 or 644042_._3_._peg_._1106.
- => Protein biosynthesis in the cytosol. Protein biosynthesis, encoded by (644042_._3_._peg_._1319 or 644042_._3_._peg_._548) and (644042_._3_._peg_._1464 or 644042_._3_._peg_._791) and (644042_._3_._peg_._1862 or 644042_._3_._peg_._861) and (644042_._3_._peg_._401 or 644042_._3_._peg_._836) and 644042_._3_._peg_._11 and 644042_._3_._peg_._1110 and 644042_._3_._peg_._1163 and 644042_._3_._peg_._1271 and 644042_._3_._peg_._1273 and 644042_._3_._peg_._1274 and 644042_._3_._peg_._1292 and 644042_._3_._peg_._1309 and 644042_._3_._peg_._1310 and 644042_._3_._peg_._1339 and 644042_._3_._peg_._1341 and 644042_._3_._peg_._1362 and 644042_._3_._peg_._1370 and 644042_._3_._peg_._1381 and 644042_._3_._peg_._1385 and 644042_._3_._peg_._1660 and 644042_._3_._peg_._1661 and 644042_._3_._peg_._1668 and 644042_._3_._peg_._1675 and 644042_._3_._peg_._1676 and 644042_._3_._peg_._1724 and 644042_._3_._peg_._1790 and 644042_._3_._peg_._1791 and 644042_._3_._peg_._1839 and 644042_._3_._peg_._1918 and 644042_._3_._peg_._1953 and 644042_._3_._peg_._1960 and 644042_._3_._peg_._2275 and 644042_._3_._peg_._2976 and 644042_._3_._peg_._358 and 644042_._3_._peg_._375 and 644042_._3_._peg_._409 and 644042_._3_._peg_._438 and 644042_._3_._peg_._443 and 644042_._3_._peg_._542 and 644042_._3_._peg_._543 and 644042_._3_._peg_._553 and 644042_._3_._peg_._554 and 644042_._3_._peg_._7 and 644042_._3_._peg_._844 and 644042_._3_._peg_._845 and 644042_._3_._peg_._847 and 644042_._3_._peg_._848 and 644042_._3_._peg_._849 and 644042_._3_._peg_._850 and 644042_._3_._peg_._851 and 644042_._3_._peg_._852 and 644042_._3_._peg_._853 and 644042_._3_._peg_._854 and 644042_._3_._peg_._855 and 644042_._3_._peg_._856 and 644042_._3_._peg_._857 and 644042_._3_._peg_._858 and 644042_._3_._peg_._859 and 644042_._3_._peg_._860 and 644042_._3_._peg_._862 and 644042_._3_._peg_._863 and 644042_._3_._peg_._864 and 644042_._3_._peg_._865 and 644042_._3_._peg_._866 and 644042_._3_._peg_._867 and 644042_._3_._peg_._871 and 644042_._3_._peg_._872 and 644042_._3_._peg_._873 and 644042_._3_._peg_._875 and 644042_._3_._peg_._888 and 644042_._3_._peg_._889 and 644042_._3_._peg_._9 and 644042_._3_._peg_._944 and 644042_._3_._peg_._945 and 644042_._3_._peg_._946.
- CTP + 1,2-dihexadec-9-enoyl-sn-glycerol 3-phosphate <=> PPi + H+ + CDP-1,2-dihexadec-9-enoylglycerol in the cytosol. CDP-diacylglycerol synthetase (n-C16:1) (EC 2.7.7.41), encoded by 644042_._3_._peg_._1719.
- CTP + 1,2-dianteisopentadecanoyl-sn-glycerol 3-phosphate <=> PPi + H+ + CDP-1,2-dianteisopentadecanoylglycerol in the cytosol. anteisopentadecanoyl-phosphatidate cytidylyltransferase (EC 2.7.7.41), encoded by 644042_._3_._peg_._1719.
- 24 ATP + 24 D-Alanine + Palmitoyllipoteichoic acid (n=24), linked, unsubstituted => 24 PPi + 24 AMP + 48 H+ + Palmitoyllipoteichoic acid (n=24), linked, D-alanine substituted in the cytosol. palmitoyl-lipoteichoic acid synthesis (n=24), unlinked, D-alanine substituted, encoded by 644042_._3_._peg_._1689.
- 24 ATP + 24 D-Alanine + Isohexadecanoyllipoteichoic acid (n=24), linked, unsubstituted => 24 PPi + 24 AMP + 48 H+ + Isohexadecanoyllipoteichoic acid (n=24), linked, D-alanine substituted in the cytosol. isohexadecanoyl-lipoteichoic acid synthesis (n=24), unlinked, D-alanine substituted, encoded by 644042_._3_._peg_._1689.
- 5 H2O + Dextrin => 6 D-Glucose in the cytosol. Maltodextrin glucosidase (dextrin), encoded by 644042_._3_._peg_._160 or 644042_._3_._peg_._175 or 644042_._3_._peg_._178 or 644042_._3_._peg_._2921.
- 24 UDP-glucose + Anteisopentadecanoyllipoteichoic acid (n=24), linked, unsubstituted <=> 24 UDP + Anteisopentadecanoyllipoteichoic acid (n=24), linked, glucose substituted in the cytosol. anteisopentadecanoyl-lipoteichoic acid synthesis (n=24), linked, glucose substituted (EC 2.4.1.52), encoded by 644042_._3_._peg_._1096 or 644042_._3_._peg_._1103 or 644042_._3_._peg_._1104 or 644042_._3_._peg_._1105 or 644042_._3_._peg_._1106.
- UDP-glucosamine <=> UDP-galactosamine in the cytosol. UDPglucosamine 4-epimerase (EC 5.1.3.16), encoded by 644042_._3_._peg_._1771 or 644042_._3_._peg_._2801 or 644042_._3_._peg_._581.
- H2O + Arbutin-6P <=> D-glucose-6-phosphate + Quinol in the cytosol. Arbutin 6-phosphate glucohydrolase (EC 3.2.1.86), encoded by 644042_._3_._peg_._1173 or 644042_._3_._peg_._2250 or 644042_._3_._peg_._2251 or 644042_._3_._peg_._2434 or 644042_._3_._peg_._2531 or 644042_._3_._peg_._2830 or 644042_._3_._peg_._2842 or 644042_._3_._peg_._2843 or 644042_._3_._peg_._364 or 644042_._3_._peg_._755.
- Phosphate + Trehalose 6-phosphate <=> D-glucose-6-phosphate + beta-D-Glucose 1-phosphate in the cytosol. trehalose 6-phosphate:phosphate b-D-glucosyltransferase (EC 2.4.1.216), encoded by 644042_._3_._peg_._26.
- H2O + Salicin-6P => D-glucose-6-phosphate + Saligenin in the cytosol. 6-phospho-beta-glucosidase, encoded by 644042_._3_._peg_._1173 or 644042_._3_._peg_._2250 or 644042_._3_._peg_._2251 or 644042_._3_._peg_._2434 or 644042_._3_._peg_._2531 or 644042_._3_._peg_._2830 or 644042_._3_._peg_._2842 or 644042_._3_._peg_._2843 or 644042_._3_._peg_._364 or 644042_._3_._peg_._755.
- Citrate <=> Acetate + Oxaloacetate in the cytosol. citrate oxaloacetate-lyase (forming acetate from the pro-S carboxymethyl group of citrate) (EC 4.1.3.6), encoded by 644042_._3_._peg_._914 or 644042_._3_._peg_._915 or 644042_._3_._peg_._913.
- ATP + Phycite <=> ADP + D-Erythritol 4-phosphate in the cytosol. ATP:erythritol 4-phosphotransferase (EC 2.7.1.27), encoded by 644042_._3_._peg_._327 or 644042_._3_._peg_._694.
- hexadecanoyl-acp + Malonyl-acyl-carrierprotein- => CO2 + ACP + 3-Oxooctodecanoyl-ACP in the cytosol. 3-Oxooctodecanoyl-ACP:malonyl-[acyl-carrier-protein] C-acyltransferase (decarboxylating) (EC 2.3.1.0), encoded by (644042_._3_._peg_._1409 or 644042_._3_._peg_._524) and 644042_._3_._peg_._1413.
- H2O + 5-Hydroxyisourate => CO2 + H+ + (R)-Allantoin in the cytosol. rxn04132, no gene assigned.
- L-Lactate + Menaquinone 8 => Pyruvate + Menaquinol 8 in the cytosol. L-Lactate dehydrogenase (menaquinone) (EC 1.1.2.3), encoded by 644042_._3_._peg_._1050 or 644042_._3_._peg_._1975 or 644042_._3_._peg_._310 or 644042_._3_._peg_._431 or 644042_._3_._peg_._908.
- 24 ATP + 24 D-Alanine + Anteisopentadecanoyllipoteichoic acid (n=24), linked, unsubstituted => 24 PPi + 24 AMP + 47 H+ + Anteisopentadecanoyllipoteichoic acid (n=24), linked, D-alanine substituted in the cytosol. anteisopentadecanoyl-lipoteichoic acid synthesis (n=24), unlinked, D-alanine substituted, encoded by 644042_._3_._peg_._1689.
- H2O + Se-Adenosylselenohomocysteine <=> Adenosine + Selenohomocysteine in the cytosol. Se-Adenosylselenohomocysteine hydrolase (EC 3.3.1.1), encoded by 644042_._3_._peg_._1399.
- L-Serine + Selenohomocysteine <=> H2O + Selenocystathionine in the cytosol. L-Serine hydro-lyase (adding homocysteine) (EC 4.2.1.22), encoded by 644042_._3_._peg_._224.
- ATP + Protein histidine <=> ADP + H+ + Protein N-pros-phosphohistidine in the cytosol. ATP:protein-L-histidine N(pi)-phosphotransferase (EC 2.7.13.1), encoded by 644042_._3_._peg_._1887 or 644042_._3_._peg_._193 or 644042_._3_._peg_._271.
- 24 UDP-glucose + Isotetradecanoyllipoteichoic acid (n=24), linked, unsubstituted <=> 24 UDP + Isotetradecanoyllipoteichoic acid (n=24), linked, glucose substituted in the cytosol. isotetradecanoyl-lipoteichoic acid synthesis (n=24), linked, glucose substituted (EC 2.4.1.52), encoded by 644042_._3_._peg_._1096 or 644042_._3_._peg_._1103 or 644042_._3_._peg_._1104 or 644042_._3_._peg_._1105 or 644042_._3_._peg_._1106.
- CTP + 1,2-dioctadec-11-enoyl-sn-glycerol 3-phosphate <=> PPi + H+ + CDP-1,2-dioctadec-11-enoylglycerol in the cytosol. CDP-diacylglycerol synthetase (n-C18:1) (EC 2.7.7.41), encoded by 644042_._3_._peg_._1719.
- CMP-N-acetylneuraminate + GM2 <=> CMP + H+ + GD2 in the cytosol. rxn06750 (EC 2.4.99.8), encoded by 644042_._3_._peg_._1349.
- CTP + 1,2-dihexadecanoyl-sn-glycerol 3-phosphate <=> PPi + H+ + CDP-1,2-dihexadecanoylglycerol in the cytosol. CDP-diacylglycerol synthetase (n-C16:0) (EC 2.7.7.41), encoded by 644042_._3_._peg_._1719.
- Isopentenyldiphosphate + pendp => PPi + H+ + all-trans-Hexaprenyl diphosphate in the cytosol. PPTT (EC 2.5.1.-, 2.5.1.33), encoded by (644042_._3_._peg_._876 or 644042_._3_._peg_._934) or 644042_._3_._peg_._877.
- Isopentenyldiphosphate + all-trans-Hexaprenyl diphosphate => PPi + H+ + all-trans-Heptaprenyl diphosphate in the cytosol. trans-hexaprenyltranstransferase (EC 2.5.1.-, 2.5.1.30), encoded by (644042_._3_._peg_._876 or 644042_._3_._peg_._934) and 644042_._3_._peg_._877.
- Isopentenyldiphosphate + all-trans-Heptaprenyl diphosphate => PPi + H+ + Farnesylfarnesylgeraniol in the cytosol. rxn12008 (EC 2.5.1.-), no gene assigned.
- NADH + H+ + 4-methyl-trans-pent-2-enoyl-ACP => NAD + 4-methyl-pentanoyl-ACP in the cytosol. 4-methyl-trans-pent-2-enoyl-ACP:NAD+ oxidoreductase (A-specific) (EC 1.3.1.0), encoded by 644042_._3_._peg_._1419.
- Malonyl-acyl-carrierprotein- + 4-methyl-pentanoyl-ACP => CO2 + ACP + 6-methyl-3-oxo-heptanoyl-ACP in the cytosol. 4-methyl-pentanoyl-ACP:malonyl-[acyl-carrier-protein] C-acyltransferase (decarboxylating) (EC 2.3.1.0), encoded by (644042_._3_._peg_._1409 or 644042_._3_._peg_._524) and 644042_._3_._peg_._1413.
- NADH + H+ + 12-methyl-trans-tridec-2-enoyl-ACP => NAD + 12-methyl-tridecanoyl-ACP in the cytosol. 12-methyl-trans-tridec-2-enoyl-ACP:NAD+ oxidoreductase (A-specific) (EC 1.3.1.0), encoded by 644042_._3_._peg_._1419.
- Malonyl-acyl-carrierprotein- + 12-methyl-tridecanoyl-ACP => CO2 + ACP + 14-methyl-3-oxo-pentadecanoyl-ACP in the cytosol. 12-methyl-tridecanoyl-ACP:malonyl-[acyl-carrier-protein] C-acyltransferase (decarboxylating) (EC 2.3.1.0), encoded by (644042_._3_._peg_._1409 or 644042_._3_._peg_._524) and 644042_._3_._peg_._1413.
- Protein serine <=> [Protein]-D-serine in the cytosol. [Protein]-L-serine epimerase (EC 5.1.1.16), encoded by 644042_._3_._peg_._1910.
- ADP + ribose-5-phosphate <=> Phosphate + ADPribose in the cytosol. ADP:D-ribose-5-phosphate adenylyltransferase (EC 2.7.7.35), encoded by 644042_._3_._peg_._1052.
- CMP-N-acetylneuraminate + alpha-N-Acetylneuraminyl-2,3-beta-D-galactosyl-R <=> CMP + H+ + alpha-N-Acetylneuraminyl-2,8-alpha-N-acetylneuraminyl-2,3-beta-D- galactosyl-R in the cytosol. CMP-N-acetylneuraminate:alpha-N-acetylneuraminyl-2,3-beta-D-galactoside alpha-2,8-N-acetylneuraminyltransferase (EC 2.4.99.8), encoded by 644042_._3_._peg_._1349.
- 24 UDP-glucose + Isohexadecanoyllipoteichoic acid (n=24), linked, unsubstituted <=> 24 UDP + Isohexadecanoyllipoteichoic acid (n=24), linked, glucose substituted in the cytosol. isohexadecanoyl-lipoteichoic acid synthesis (n=24), linked, glucose substituted (EC 2.4.1.52), encoded by 644042_._3_._peg_._1096 or 644042_._3_._peg_._1103 or 644042_._3_._peg_._1104 or 644042_._3_._peg_._1105 or 644042_._3_._peg_._1106.
- 3-Lysolecithin <=> 2-Lysolecithin in the cytosol. Lysolecithin 2,3-acylmutase (EC 5.4.1.1), encoded by 644042_._3_._peg_._681.
- ADP + beta-L-Aldose 1-phosphate <=> Phosphate + H+ + ADP-aldose in the cytosol. ADP:alpha-D-aldose-1-phosphate adenylyltransferase (EC 2.7.7.36), encoded by 644042_._3_._peg_._1155.
- CTP + 1,2-diisopentadecanoyl-sn-glycerol 3-phosphate <=> PPi + H+ + CDP-1,2-diisopentadecanoylglycerol in the cytosol. isopentadecanoyl-phosphatidate cytidylyltransferase (EC 2.7.7.41), encoded by 644042_._3_._peg_._1719.
- NAD + Dihydrolipoamide <=> NADH + H+ + Lipoamide in the cytosol. Dihydrolipoamide:NAD+ oxidoreductase (EC 1.8.1.4), encoded by 644042_._3_._peg_._1811.
- H2O + cellobiose 6-phoshate => D-Glucose + D-glucose-6-phosphate in the cytosol. 6-phospho-beta-D-glucosyl-(1->4)-D-glucose 6-phosphoglucohydrolase (EC 3.2.1.86), encoded by (644042_._3_._peg_._1173 or 644042_._3_._peg_._2250 or 644042_._3_._peg_._2251 or 644042_._3_._peg_._2434 or 644042_._3_._peg_._2531 or 644042_._3_._peg_._2830 or 644042_._3_._peg_._2842 or 644042_._3_._peg_._2843 or 644042_._3_._peg_._364 or 644042_._3_._peg_._755) or (644042_._3_._peg_._1173 or 644042_._3_._peg_._2250 or 644042_._3_._peg_._2251 or 644042_._3_._peg_._2434 or 644042_._3_._peg_._2531 or 644042_._3_._peg_._2830 or 644042_._3_._peg_._2842 or 644042_._3_._peg_._2843 or 644042_._3_._peg_._364 or 644042_._3_._peg_._755).
- NADH + H+ + 8-methyl-trans-non-2-enoyl-ACP => NAD + 8-methyl-nonanoyl-ACP in the cytosol. 8-methyl-trans-non-2-enoyl-ACP:NAD+ oxidoreductase (A-specific) (EC 1.3.1.0), encoded by 644042_._3_._peg_._1419.
- Malonyl-acyl-carrierprotein- + 8-methyl-nonanoyl-ACP => CO2 + ACP + 10-methyl-3-oxo-undecanoyl-ACP in the cytosol. 8-methyl-nonanoyl-ACP:malonyl-[acyl-carrier-protein] C-acyltransferase (decarboxylating) (EC 2.3.1.0), encoded by (644042_._3_._peg_._1409 or 644042_._3_._peg_._524) and 644042_._3_._peg_._1413.
- ATP + NH3 + Undecaprenyl-diphospho-N-acetylmuramoyl--N-acetylglucosamine-L-ala-D-glu-meso-2-6-diaminopimeloyl-D-ala-D-ala => ADP + Phosphate + H+ + Undecaprenyl-diphospho-N-acetylmuramoyl-(N-acetylglucosamine)-L-alanyl-D-glutaminyl-meso-2,6-diaminopimeloyl-D-alanyl-D-alanine in the cytosol. Undecaprenyl-diphospho-N-acetylmuramoyl-(N-acetylglucosamine)- (EC 6.3.1.2), encoded by 644042_._3_._peg_._1330.
- AMP + Triphosphate <=> ADP + PPi in the cytosol. adenylate kinase (Inorganic triphosphate), encoded by 644042_._3_._peg_._869.
- H2O + 5-Hydroxyisourate => CO2 + H+ + Allantoin in the cytosol. rxn04133, no gene assigned.
- H2O + Acetamide => NH3 + Acetate in the cytosol. Acetamide amidohydrolase (EC 3.5.1.4), encoded by 644042_._3_._peg_._357.
- H2O2 + trdrd => 2 H2O + trdox in the cytosol. hydrogen peroxide reductase (thioredoxin) (EC 1.11.1.-), encoded by Thioredoxin or Thioredoxin or Thioredoxin.
- NADH + H+ + trans-Octodec-2-enoyl-ACP => NAD + Octodecanoyl-ACP in the cytosol. trans-Octodec-2-enoyl-ACP:NAD+ oxidoreductase (A-specific) (EC 1.3.1.0), encoded by 644042_._3_._peg_._1419.
- CTP + 1,2-ditetradecanoyl-sn-glycerol 3-phosphate <=> PPi + H+ + CDP-1,2-ditetradecanoylglycerol in the cytosol. CDP-diacylglycerol synthetase (n-C14:0) (EC 2.7.7.41), encoded by 644042_._3_._peg_._1719.
- 2-Dehydropantoate <=> Formaldehyde + 3-Methyl-2-oxobutanoate in the cytosol. 2-dehydropantoate formaldehyde-lyase (3-methyl-2-oxobutanoate-forming) (EC 2.1.2.11, 4.1.2.12), encoded by 644042_._3_._peg_._2200.
- NAD + Formaldehyde + Mycothiol <=> NADH + H+ + S-Formylmycothiol in the cytosol. formaldehyde:NAD+ oxidoreductase (mycothiol-formylating) (EC 1.2.1.-, 1.2.1.66), encoded by 644042_._3_._peg_._2084.
- H2O + Aryl dialkyl phosphate <=> H+ + Phenol + Dialkyl phosphate in the cytosol. rxn11584 (EC 3.1.8.1), encoded by 644042_._3_._peg_._583.
- O2 + 2 2-Octaprenylphenol => 2 2-Octaprenyl-6-hydroxyphenol in the cytosol. 2-octaprenylphenol hydroxylase, no gene assigned.
- H2O + NAD + Squalene 2,3-oxide => NADH + O2 + H+ + Supraene in the cytosol. Squalene epoxidase, endoplasmic reticular (NAD), no gene assigned.
- H2O + 30 UDP-glucose + 30 UDP-N-acetyl-D-galactosamine => 30 UDP + 30 H+ + 30 UMP + tcam in the cytosol. TECA4S, no gene assigned.
- O2 + 2-Octaprenyl-6-methoxyphenol => H2O + 2-Octaprenyl-6-methoxy-1,4-benzoquinone in the cytosol. 2-octaprenyl-6-methoxyphenol hydroxylase, no gene assigned.
- H2O + Adenosine 3-5-bisphosphate => Phosphate + AMP in the cytosol. Adenosine 3',5'-bisphosphate 3'-phosphohydrolase (EC 3.1.3.7), no gene assigned.
- H+ + Glycerophosphoethanolamine + ocdca => H2O + 2-Acyl-sn-glycero-3-phosphoethanolamine (n-C18:0) in the cytosol. Lysophospholipase L2 (2-acylglycerophosphoethanolamine, n-C18:0) (EC 3.1.1.5), no gene assigned.
- H+ + ocdca + 2-Acyl-sn-glycero-3-phosphoethanolamine (n-C18:0) => H2O + phosphatidylethanolamine dioctadecanoyl in the cytosol. Phospholipase A1 (phosphatidylethanolamine, n-C18:0) (periplasm) (EC 3.1.1.32), no gene assigned.
- 45 CDPglycerol + N-Acetyl-beta-D-mannosaminyl-1,4-N-acetyl-D- glucosaminyldiphosphoundecaprenol => 45 CMP + 45 H+ + Prenol-45n teichoic acid in the cytosol. CDP-glycerol:poly(glycerophosphate) glycerophosphotransferase (EC 2.7.8.12), no gene assigned.
- 45 UDP-glucose + Prenol-45n teichoic acid <=> 45 UDP + Prenol-45n teichoic acid-glucose substituted in the cytosol. Poly(glycerol-phosphate) alpha-glucosyltransferase (EC 2.4.1.52), encoded by 644042_._3_._peg_._1096 or 644042_._3_._peg_._1103 or 644042_._3_._peg_._1104 or 644042_._3_._peg_._1105 or 644042_._3_._peg_._1106.
- 45 ATP + 45 D-Alanine + Prenol-45n teichoic acid => 45 PPi + 45 AMP + 90 H+ + Prenol-45n teichoic acid-alanine substituted in the cytosol. D-alanine-poly(phosphoribitol) ligase (EC 6.1.1.13), encoded by 644042_._3_._peg_._1689 and 644042_._3_._peg_._1691 and 644042_._3_._peg_._1692.
- H+ + ocdca + Glycerophosphoglycerol => H2O + 1-Acyl-sn-glycero-3-phosphoglycerol octadecanoyl in the cytosol. Lysophospholipase L1 (2-acylglycerophosphoglycerol, n-C18:0) (periplasm) (EC 3.1.1.5), no gene assigned.
- H+ + ocdca + 1-Acyl-sn-glycero-3-phosphoglycerol octadecanoyl => H2O + Phosphatidylglycerol dioctadecanoyl in the cytosol. Phospholipase A2 (phosphatidylglycerol, n-C18:0) (periplasm) (EC 3.1.1.4), no gene assigned.
- 2 Phosphatidylglycerol dioctadecanoyl => Glycerol + Stearoylcardiolipin (B. subtilis) in the cytosol. stearoyl-cardiolipin synthase, no gene assigned.
- S-Adenosyl-L-methionine + Tetrahydropteroyltri-L-glutamate => S-Adenosyl-homocysteine + H+ + 5-Methyltetrahydropteroyltri-L-glutamate in the cytosol. Methyltransferase (EC 2.1.1.-), encoded by 644042_._3_._peg_._1152 or 644042_._3_._peg_._1566.
- S-Adenosyl-L-methionine + Phospholipid olefinic fatty acid <=> S-Adenosyl-homocysteine + H+ + Phospholipid methylene fatty acid in the cytosol. S-Adenosyl-L-methionine:unsaturated-phospholipid methyltransferase (methenylating) (EC 2.1.1.16), encoded by 644042_._3_._peg_._2762.
- S-Adenosyl-homocysteine + H+ + Menaquinone 7 => S-Adenosyl-L-methionine + 2dmmq7 in the cytosol. S-adenosylmethione:2-demthylmenaquinone methyltransferase (menaquinone 7), no gene assigned.
- NADH + CO2 + PPi + H+ + 2dmmq7 => NAD + 1-4-Dihydroxy-2-naphthoate + all-trans-Heptaprenyl diphosphate in the cytosol. 1,4-dihydroxy-2-naphthoate octaprenyltransferase, no gene assigned.
- ADP + Glucose-1-phosphate <=> Phosphate + ADPglucose in the cytosol. ADP:alpha-D-aldose-1-phosphate adenylyltransferase (EC 2.7.7.36), encoded by 644042_._3_._peg_._1155.
- ADPglucose + glycogen(n-1) <=> ADP + Glycogen in the cytosol. glycogen synthase (ADPGlc) (EC 2.4.1.21), encoded by 644042_._3_._peg_._21.
- Phosphate + Glycogen <=> Glucose-1-phosphate + glycogen(n-1) in the cytosol. 1,4-alpha-glucan-branching enzyme, encoded by 644042_._3_._peg_._22.
- ATP + H2CO3 + Holo-[carboxylase] <=> ADP + Phosphate + H+ + Carboxybiotin-carboxyl-carrier protein in the cytosol. biotin-carboxyl-carrier-protein:carbon-dioxide ligase (ADP-forming) (EC 6.3.4.14), encoded by (644042_._3_._peg_._1416 or 644042_._3_._peg_._526) and (644042_._3_._peg_._296 or 644042_._3_._peg_._712).
- Acetyl-CoA + Carboxybiotin-carboxyl-carrier protein => Malonyl-CoA + Holo-[carboxylase] in the cytosol. Acetyl-CoA:carbon-dioxide ligase (ADP-forming) (EC 6.4.1.2), encoded by (644042_._3_._peg_._1417 or 644042_._3_._peg_._527) and (644042_._3_._peg_._1418 or 644042_._3_._peg_._528).